L_lactis_NZ9000 (DriesClose/Validation-PaRMMoSaHN): lotaustralin degradation
Organism: an organism or community that the file does not name
15 reactions and 7 genes.

1. cellobiose glucohydrolase (rxn00020_c0), EC 3.2.1.21
   H2O + CELB → 2 beta-D-Glucose  (cytosol)
   Genes: KDHFCO_01005 or KDHFCO_02295 or KDHFCO_03965 or KDHFCO_05495 or KDHFCO_07585 or KDHFCO_07590 or KDHFCO_09030

2. cellobiose glucohydrolase (rxn00222_c0), EC 3.2.1.21
   H2O + CELB → 2 D-Glucose  (cytosol)
   Genes: KDHFCO_01005 or KDHFCO_02295 or KDHFCO_03965 or KDHFCO_05495 or KDHFCO_07585 or KDHFCO_07590 or KDHFCO_09030

3. beta-glucosidase (methyl-alpha-D-glucoside) (rxn09978_c0), EC 3.2.1.21
   H2O + alpha-Methyl-D-glucoside ⇌ D-Glucose + Methanol  (cytosol)
   Genes: KDHFCO_01005 or KDHFCO_02295 or KDHFCO_03965 or KDHFCO_05495 or KDHFCO_07585 or KDHFCO_07590 or KDHFCO_09030

4. beta-glucosidase (rxn09979_c0), EC 3.2.1.21
   H2O + beta-Methylglucoside ⇌ D-Glucose + Methanol  (cytosol)
   Genes: KDHFCO_01005 or KDHFCO_02295 or KDHFCO_03965 or KDHFCO_05495 or KDHFCO_07585 or KDHFCO_07590 or KDHFCO_09030

5. beta-D-Glucosyl-2-coumarinate glucohydrolase (rxn03402_c0), EC 3.2.1.21
   H2O + beta-D-Glucosyl-2-coumarinate → D-Glucose + 2-Coumarinate  (cytosol)
   Genes: KDHFCO_01005 or KDHFCO_02295 or KDHFCO_03965 or KDHFCO_05495 or KDHFCO_07585 or KDHFCO_07590 or KDHFCO_09030

6. D-Glucoside glucohydrolase (rxn06403_c0), EC 3.2.1.21
   H2O + D-Glucoside → D-Glucose + ROH  (cytosol)
   Genes: KDHFCO_01005 or KDHFCO_02295 or KDHFCO_03965 or KDHFCO_05495 or KDHFCO_07585 or KDHFCO_07590 or KDHFCO_09030

7. Cyanoglycoside glucohydrolase (rxn06823_c0), EC 3.2.1.21
   H2O + Cyanoglycoside → D-Glucose + Cyanohydrin  (cytosol)
   Genes: KDHFCO_01005 or KDHFCO_02295 or KDHFCO_03965 or KDHFCO_05495 or KDHFCO_07585 or KDHFCO_07590 or KDHFCO_09030

8. cellobiose glucohydrolase (rxn15007_c0), EC 3.2.1.21
   H2O + beta-Cellobiose → 2 beta-D-Glucose  (cytosol)
   Genes: KDHFCO_01005 or KDHFCO_02295 or KDHFCO_03965 or KDHFCO_05495 or KDHFCO_07585 or KDHFCO_07590 or KDHFCO_09030

9. cellobiose glucohydrolase (rxn15033_c0), EC 3.2.1.21
   H2O + alpha-Cellobiose → 2 ALPHA-D-GLUCOSE  (cytosol)
   Genes: KDHFCO_01005 or KDHFCO_02295 or KDHFCO_03965 or KDHFCO_05495 or KDHFCO_07585 or KDHFCO_07590 or KDHFCO_09030

10. Cyanoglycoside glucohydrolase (rxn15501_c0), EC 3.2.1.21
   H2O + Cyanoglycoside → beta-D-Glucose + Cyanohydrin  (cytosol)
   Genes: KDHFCO_01005 or KDHFCO_02295 or KDHFCO_03965 or KDHFCO_05495 or KDHFCO_07585 or KDHFCO_07590 or KDHFCO_09030

11. Cyanoglycoside glucohydrolase (rxn15502_c0), EC 3.2.1.21
   H2O + Cyanoglycoside → Cyanohydrin + ALPHA-D-GLUCOSE  (cytosol)
   Genes: KDHFCO_01005 or KDHFCO_02295 or KDHFCO_03965 or KDHFCO_05495 or KDHFCO_07585 or KDHFCO_07590 or KDHFCO_09030

12. beta-D-Glucosyl-2-coumarinate glucohydrolase (rxn15505_c0), EC 3.2.1.21
   H2O + beta-D-Glucosyl-2-coumarinate → beta-D-Glucose + 2-Coumarinate  (cytosol)
   Genes: KDHFCO_01005 or KDHFCO_02295 or KDHFCO_03965 or KDHFCO_05495 or KDHFCO_07585 or KDHFCO_07590 or KDHFCO_09030

13. beta-D-Glucosyl-2-coumarinate glucohydrolase (rxn15506_c0), EC 3.2.1.21
   H2O + beta-D-Glucosyl-2-coumarinate → 2-Coumarinate + ALPHA-D-GLUCOSE  (cytosol)
   Genes: KDHFCO_01005 or KDHFCO_02295 or KDHFCO_03965 or KDHFCO_05495 or KDHFCO_07585 or KDHFCO_07590 or KDHFCO_09030

14. 1,4-beta-D-Glucan glucohydrolase (rxn15575_c0), EC 3.2.1.21
   H2O + Cellulose → beta-D-Glucose  (cytosol)
   Genes: KDHFCO_01005 or KDHFCO_02295 or KDHFCO_03965 or KDHFCO_05495 or KDHFCO_07585 or KDHFCO_07590 or KDHFCO_09030

15. Extracellular cellulose degradation (rxn90112_c0), EC 3.2.1.21
   499 H2O + Cellulose-e0 → 500 D-Glucose  (extracellular space)
   Genes: KDHFCO_01005 or KDHFCO_02295 or KDHFCO_03965 or KDHFCO_05495 or KDHFCO_07585 or KDHFCO_07590 or KDHFCO_09030

Genes: KDHFCO_01005, KDHFCO_02295, KDHFCO_03965, KDHFCO_05495, KDHFCO_07585, KDHFCO_07590, KDHFCO_09030